A KEGG organism pathway
Organism: Vreelandella neptunia MSP3 (Prokaryotes > Bacteria > other Gammaproteobacteria > Vreelandella)
Projected from a reference pathway through KEGG orthologs, so not all of it need apply to this organism.
Only part of this genome's gene assignments is listed here.

Genes:
* cysE (QEN58_02985): serine O-acetyltransferase [K00640; EC 2.3.1.30]
* pgaC (QEN58_10755): poly-beta-1,6-N-acetyl-D-glucosamine synthase [K11936; EC 2.4.1.-]

This pathway is Exopolysaccharide biosynthesis - Vreelandella neptunia MSP3.
KEGG pathway half00543
Class: Metabolism > Glycan biosynthesis and metabolism

Extracellular polysaccharides or exopolysaccharides (EPS) are diverse macromolecules synthesized by microorganisms and secreted into the surrounding environment. Major parts of biofilms for bacterial communities are formed by exopolysaccharides, such as colonic acid, alginate, Psl polysaccharide, poly-N-acetyl-glucosamine and vibrio polysaccharide. Other examples of EPSs include amylovoran and stewartan in plant-pathogenic bacteria, as well as industrially used xanthan.
